Pathway: Tyrosine metabolism - Synechocystis sp. PCC 6803 PCC-P
KEGG pathway syq00350
Organism: Synechocystis sp. PCC 6803 PCC-P (Prokaryotes > Bacteria > Cyanobacteriota > Synechocystis)
Genes are placed on KEGG's reference pathway by orthology. The organism may not use every step.
Class: Metabolism > Amino acid metabolism

Reactions:
* L-Tyrosine <=> 3-(4-Hydroxyphenyl)pyruvate. L-Tyrosine + 2-Oxoglutarate <=> 3-(4-Hydroxyphenyl)pyruvate + L-Glutamate (R00734, EC 2.6.1.1, 2.6.1.9). Catalysed by aspartate aminotransferase: aspC (SYNPCCP_2295); histidinol-phosphate aminotransferase: hisC (SYNPCCP_1284).
* 3-(4-Hydroxyphenyl)pyruvate => Homogentisate. 3-(4-Hydroxyphenyl)pyruvate + Oxygen <=> Homogentisate + CO2 (R02521, EC 1.13.11.27). Catalysed by 4-hydroxyphenylpyruvate dioxygenase: ppd (SYNPCCP_2599).
* Succinate semialdehyde => Succinate. Succinate semialdehyde + NAD+ + H2O <=> Succinate + NADH + H+ (R00713, EC 1.2.1.16). Catalysed by succinate-semialdehyde dehydrogenase / glutarate-semialdehyde dehydrogenase: gabD (SYNPCCP_2124).
* Succinate semialdehyde => Succinate. Succinate semialdehyde + NADP+ + H2O <=> Succinate + NADPH + H+ (R00714, EC 1.2.1.16, 1.2.1.79). Catalysed by succinate-semialdehyde dehydrogenase / glutarate-semialdehyde dehydrogenase: gabD.
* 3,4-Dihydroxyphenylethyleneglycol <=> 3,4-Dihydroxymandelaldehyde. 3,4-Dihydroxyphenylethyleneglycol + NAD+ <=> 3,4-Dihydroxymandelaldehyde + NADH + H+ (R04880, EC 1.1.1.1). Catalysed by S-(hydroxymethyl)glutathione dehydrogenase / alcohol dehydrogenase: sll0990 (SYNPCCP_0589).
